One subsystem of AGORA2 Acinetobacter baumannii 48055, a genome-scale metabolic model of Acinetobacter baumannii 48055, version 2.01: 11 reactions and 8 genes.

- apoprotein + Coenzyme A => acyl carrier protein + proton + adenosine 3,5-bismonophosphate(4-) in the cytosol. acyl-carrier protein synthase (EC 2.7.8.7), no gene assigned.
- 3-methyl-2-oxobutanoate + Water + 5,10-Methylenetetrahydrofolate => 2-Dehydropantoate + 5,6,7,8-Tetrahydrofolate in the cytosol. 3-methyl-2-oxobutanoate hydroxymethyltransferase (EC 2.1.2.11), encoded by 1293574.3.3243.peg.
- 2-Dehydropantoate + proton + Nicotinamide adenine dinucleotide phosphate - reduced <=> Nicotinamide adenine dinucleotide phosphate + (R)-Pantoate in the cytosol. 2 dehydropantoate 2 reductase (EC 1.1.1.169), encoded by H670_RS0105355.
- beta-alanine + ATP + (R)-Pantoate => AMP + proton + (R)-Pantothenate + Diphosphate in the cytosol. pantothenate synthase (EC 6.3.2.1), encoded by 1293574.3.3244.peg.
- ATP + (R)-Pantothenate => D-4-Phosphopantothenate + ADP + proton in the cytosol. Pantothenate Kinase (EC 2.7.1.33), encoded by 1293574.3.2342_9.peg.
- D-4-Phosphopantothenate + ATP + L-cysteine => N-((R)-4-Phosphopantothenoyl)-L-cysteine + AMP + proton + Diphosphate in the cytosol. Phosphopantothenate-Cysteine Ligase (EC 6.3.2.-, 6.3.2.5), encoded by H670_RS0119815.
- N-((R)-4-Phosphopantothenoyl)-L-cysteine + proton => Carbon dioxide + Pantetheine 4-phosphate in the cytosol. Phosphopantothenoylcysteine Decarboxylase (EC 4.1.1.36), encoded by 1293574.3.3817.peg.
- ATP + proton + Pantetheine 4-phosphate => Dephospho-CoA + Diphosphate in the cytosol. Phosphopantetheine Adenylyltransferase (Ec 2.7.7.3), encoded by 1293574.3.2296_15.peg.
- ATP + Dephospho-CoA => ADP + Coenzyme A + proton in the cytosol. Dephospho Coenzyme A Kinase (EC 2.7.1.24), encoded by 1293574.3.834_12.peg.
- ATP + pantetheine <=> ADP + proton + Pantetheine 4-phosphate in the cytosol. ATP:Pantothenate 4-Phosphotransferase (EC 2.7.1.33), encoded by 1293574.3.2342_9.peg.
- D-4-Phosphopantothenate + CTP + L-cysteine => N-((R)-4-Phosphopantothenoyl)-L-cysteine + CMP + proton + Diphosphate in the cytosol. (R)-4-Phosphopantothenate:L-Cysteine Ligase Ec:6.3.2.5, encoded by 1293574.3.3817.peg.

Genes: 1293574.3.834_12.peg, H670_RS0105355, 1293574.3.3243.peg, 1293574.3.3244.peg, 1293574.3.2342_9.peg, 1293574.3.3817.peg, H670_RS0119815, 1293574.3.2296_15.peg

Subsystem: CoA synthesis